Pathway: Bacterial secretion system - Helicobacter pylori oki673
KEGG pathway hpyg03070
Organism: Helicobacter pylori oki673 (Prokaryotes > Bacteria > Campylobacterota > Helicobacter)
Genes are placed on KEGG's reference pathway by orthology. The organism may not use every step.
Only part of this genome's gene assignments is listed here.
Class: Environmental Information Processing > Membrane transport

Gram-negative bacteria secrete a wide range of proteins whose functions include biogenesis of organelles, such as pilli and flagella, nutrient acquisition, virulence, and efflux of drugs and other toxins. Six distinct secretion systems have been shown to mediate protein export through the inner and outer membranes of Gram-negative bacteria. These pathways are highly conserved throughout the Gram-negative bacterial species. In Gram-positive bacteria, secreted proteins are commonly translocated across the single membrane by the Sec pathway or the two-arginine (Tat) pathway.

## Genes
  secA (HPOKI673_03975): preprotein translocase subunit SecA [K03070; EC 7.4.2.8]
  secF (HPOKI673_00240): preprotein translocase subunit SecF [K03074]
  HPOKI673_05735: signal recognition particle [K03106; EC 3.6.5.4]
  HPOKI673_07235: insertase [K03217]
  HPOKI673_03085: membrane protein [K12340]
  HPOKI673_07440: lipase [K12340]
